# Nicotinate and nicotinamide metabolism - Mycoplasmopsis canis LV
KEGG pathway mcas00760
Organism: Mycoplasmopsis canis LV (Prokaryotes > Bacteria > Mycoplasmatota > Mycoplasmopsis)
Projected from a reference pathway through KEGG orthologs, so not all of it need apply to this organism.
Class: Metabolism > Metabolism of cofactors and vitamins

Reactions:
- Nicotinate D-ribonucleotide <=> Deamino-NAD+. ATP + Nicotinate D-ribonucleotide <=> Diphosphate + Deamino-NAD+ (R03005, EC 2.7.7.18). Catalysed by nicotinate-nucleotide adenylyltransferase: nadD (AAW50_02960).
- Deamino-NAD+ => NAD+. ATP + Deamino-NAD+ + Ammonia <=> AMP + Diphosphate + NAD+ (R00189, EC 6.3.1.5). Catalysed by NAD+ synthase: AAW50_01225.
- Nicotinate D-ribonucleotide <=> Nicotinate. Nicotinate D-ribonucleotide + Diphosphate + ADP + Orthophosphate <=> Nicotinate + 5-Phospho-alpha-D-ribose 1-diphosphate + ATP + H2O + H+ (R01724, EC 6.3.4.21). Catalysed by nicotinate phosphoribosyltransferase: AAW50_02245.
- Nicotinate D-ribonucleoside <=> Nicotinate. Nicotinate D-ribonucleoside + Orthophosphate <=> Nicotinate + alpha-D-Ribose 1-phosphate + H+ (R02295, EC 2.4.2.1). Catalysed by purine-nucleoside phosphorylase: AAW50_01720.
- Nicotinamide D-ribonucleotide <=> NAD+. ATP + Nicotinamide D-ribonucleotide <=> Diphosphate + NAD+ (R00137, EC 2.7.7.18). Catalysed by nicotinate-nucleotide adenylyltransferase: nadD.
- Nicotinamide-beta-riboside <=> Nicotinamide. Nicotinamide-beta-riboside + Orthophosphate <=> Nicotinamide + alpha-D-Ribose 1-phosphate (R02294, EC 2.4.2.1). Catalysed by purine-nucleoside phosphorylase: AAW50_01720.
